Cardiolipin Biosynthesis CL(18:4(6Z,9Z,12Z,15Z)/20:3(11Z,14Z,17Z)/20:2(11Z,14Z)/18:4(6Z,9Z,12Z,15Z)) (SMP0248323)

Organism: Homo sapiens
Category: Metabolic

Description:
Cardiolipin (CL) is an important component of the inner mitochondrial membrane where it constitutes about 20% of the total lipid composition. It is essential for the optimal function of numerous enzymes that are involved in mitochondrial energy metabolism (Wikipedia). Cardiolipin biosynthesis occurs mainly in the mitochondria, but there also exists an alternative synthesis route for CDP-diacylglycerol that takes place in the endoplasmic reticulum. This second route may supplement this pathway. All membrane-localized enzymes are coloured dark green in the image. First, dihydroxyacetone phosphate (or glycerone phosphate) from glycolysis is used by the cytosolic enzyme glycerol-3-phosphate dehydrogenase [NAD(+)] to synthesize sn-glycerol 3-phosphate. Second, the mitochondrial outer membrane enzyme glycerol-3-phosphate acyltransferase esterifies an acyl-group to the sn-1 position of sn-glycerol 3-phosphate to form 1-acyl-sn-glycerol 3-phosphate (lysophosphatidic acid or LPA). Third, the enzyme 1-acyl-sn-glycerol-3-phosphate acyltransferase converts LPA into phosphatidic acid (PA or 1,2-diacyl-sn-glycerol 3-phosphate) by esterifying an acyl-group to the sn-2 position of the glycerol backbone. PA is then transferred to the inner mitochondrial membrane to continue cardiolipin synthesis. Fourth, magnesium-dependent phosphatidate cytidylyltransferase catalyzes the conversion of PA into CDP-diacylglycerol. Fifth, CDP-diacylglycerol--glycerol-3-phosphate 3-phosphatidyltransferase synthesizes phosphatidylglycerophosphate (PGP). Sixth, phosphatidylglycerophosphatase and protein-tyrosine phosphatase dephosphorylates PGP to form phosphatidylglycerol (PG). Last, cardiolipin synthase catalyzes the synthesis of cardiolipin by transferring a phosphatidyl group from a second CDP-diacylglycerol to PG. It requires a divalent metal cation cofactor.

Proteins:
Glycerol-3-phosphate dehydrogenase [NAD(+)], cytoplasmic (GPD1, P21695); 1-Acyl-sn-glycerol-3-phosphate acyltransferase epsilon (AGPAT5, Q9NUQ2); Phosphatidate cytidylyltransferase 2 (CDS2, O95674); CDP-diacylglycerol--glycerol-3-phosphate 3-phosphatidyltransferase, mitochondrial (PGS1, Q32NB8); Phosphatidylglycerophosphatase and protein-tyrosine phosphatase 1 (PTPMT1, Q8WUK0); Cardiolipin synthase (CRLS1, Q9UJA2); Glycerol-3-phosphate acyltransferase

Genes in the diagram:
GPAM

Metabolites:
Coenzyme A; Cytidine monophosphate; Cytidine triphosphate; Dihydroxyacetone phosphate; Eicosatrienoyl-CoA; Glycerol 3-phosphate; Hydrogen Ion; LysoPA(18:4(6Z,9Z,12Z,15Z)/0:0); NAD; NADH; PG(16:0/16:0); Phosphate; Pyrophosphate; Stearidonoyl-CoA; Water

Reactions among these elements:
1. Dihydroxyacetone phosphate + NADH => Glycerol 3-phosphate + NAD; enzyme: Glycerol-3-phosphate dehydrogenase [NAD(+)], cytoplasmic (GPD1)
2. Stearidonoyl-CoA + Glycerol 3-phosphate => Coenzyme A + LysoPA(18:4(6Z,9Z,12Z,15Z)/0:0); enzyme: Glycerol-3-phosphate acyltransferase (GPAM)

References:
PMID 16678169, PMID 21173190, PMID 22409430, PMID 18238778, PMID 16460752, PMID 24549054, PMID 7772607, PMID 14702039, PMID 17974005